Organism: Homo sapiens
Category: Metabolic

Reactions
1. NADH + Dihydroxyacetone phosphate + Hydrogen Ion => NAD + Glycerol 3-phosphate; enzyme: Glycerol-3-phosphate dehydrogenase [NAD(+)], cytoplasmic (GPD1)
2. Anteisopentacosanoyl-CoA + Glycerol 3-phosphate => Coenzyme A + LPA(a-25:0/0:0); enzyme: Glycerol-3-phosphate acyltransferase 1, mitochondrial (GPAM)
3. LPA(a-25:0/0:0) + Isopentadecanoyl-CoA => Coenzyme A + PA(a-25:0/i-15:0); enzyme: 1-acyl-sn-glycerol-3-phosphate acyltransferase alpha (AGPAT1)
4. Water + PA(a-25:0/i-15:0) => DG(a-25:0/i-15:0/0:0) + Phosphate; enzyme: Phosphatidate phosphatase LPIN1 (LPIN1)
5. Heneicosanoyl-CoA + DG(a-25:0/i-15:0/0:0) => Coenzyme A + TG(a-25:0/i-15:0/21:0); enzyme: Diacylglycerol O-acyltransferase 1 (DGAT1)

Linked pathways
Glycolysis via Dihydroxyacetone phosphate

Proteins
Glycerol-3-phosphate acyltransferase 1, mitochondrial (GPAM, Q9HCL2); Glycerol-3-phosphate dehydrogenase [NAD(+)], cytoplasmic (GPD1, P21695); 1-acyl-sn-glycerol-3-phosphate acyltransferase alpha (AGPAT1, Q99943); Diacylglycerol O-acyltransferase 1 (DGAT1, O75907); Phosphatidate phosphatase LPIN1 (LPIN1, Q14693)

Metabolites
Anteisopentacosanoyl-CoA; Coenzyme A; DG(a-25:0/i-15:0/0:0); Dihydroxyacetone phosphate; Glycerol 3-phosphate; Heneicosanoyl-CoA; Hydrogen Ion; Isopentadecanoyl-CoA; LPA(a-25:0/0:0); NAD; NADH; PA(a-25:0/i-15:0); Phosphate; TG(a-25:0/i-15:0/21:0); Water

Description
A triglyceride (TG, triacylglycerol, TAG, or triacylglyceride) is an ester derived from glycerol and three fatty acids. Triglycerides are the main constituents of body fat in humans and other animals, as well as vegetable fat. They are also present in the blood to enable the bidirectional transference of adipose fat and blood glucose from the liver, and are a major component of human skin oils. (Wikipedia) De novo biosynthesis of triglycerides is also known as the phosphatidic acid pathway, and it is mainly associated with the liver and adipose tissue. All membrane-localized enzymes are coloured dark green in the image. First, dihydroxyacetone phosphate (or glycerone phosphate) from glycolysis is used by the cytosolic enzyme glycerol-3-phosphate dehydrogenase [NAD(+)] to synthesize sn-glycerol 3-phosphate. Second, the mitochondrial outer membrane enzyme glycerol-3-phosphate acyltransferase esterifies an acyl-group to the sn-1 position of sn-glycerol 3-phosphate to form 1-acyl-sn-glycerol 3-phosphate (lysophosphatidic acid or LPA). The next three steps are localized to the endoplasmic reticulum membrane. The enzyme 1-acyl-sn-glycerol-3-phosphate acyltransferase converts LPA into phosphatidic acid (1,2-diacyl-sn-glycerol 3-phosphate) by esterifying an acyl-group to the sn-2 position of the glycerol backbone. Next, magnesium-dependent phosphatidate phosphatase catalyzes the conversion of phosphatidic acid into diacylglycerol. Last, the enzyme diacylglycerol O-acyltransferase synthesizes triacylglycerol from diacylglycerol and a fatty acyl-CoA.

References
PMID 18238778, PMID 21873652, PMID 16214399, PMID 8944226, PMID 24549054, PMID 7772607, PMID 14702039, PMID 17974005

Pathway: De Novo Triacylglycerol Biosynthesis TG(a-25:0/i-15:0/21:0) (SMP0039355, PW040259)